Skeletal Muscle ['T1(81414)'] (ACabbia/tissueModels-distance): genome-scale metabolic model of an organism or community that the file does not name
File SKM_UT_04.xml in the GitHub repository ACabbia/tissueModels-distance.

The model has 3322 reactions, 2466 metabolites and 1223 genes. Metabolites by compartment: cytoplasm 728, mitochondrion 579, peroxisome 332, extracellular space 301, endoplasmic reticulum 229, Golgi apparatus 126, lysosome 115, nucleus 55, mitochondrial intermembrane space 1.
The model file names no subsystems; reactions are grouped by the subsystem or pathway that their identifiers have in BiGG, VMH, KEGG or MetaCyc, so a group may be only a fragment of its pathway.

Subsystems (reactions, genes):
- Transport, extracellular: 613, 147
- Fatty acid oxidation: 433, 64
- Reactions with no subsystem: 244, 181
- Exchange and demand reactions: 148, 0
- Exchange/demand reaction: 127, 0
- Transport, Mitochondrial: 98, 27
- EICOSANOID METABOLISM: 87, 43
- Transport, Peroxisomal: 81, 9
- Carnitine shuttle: 80, 6
- Nucleotides: 65, 30
- Transport, Endoplasmic Reticular: 62, 7
- Keratan sulfate degradation: 60, 10
- Keratan sulfate biosynthesis: 59, 21
- Transport: 52, 22
- N-Glycan biosynthesis: 48, 18
- Nucleotide Salvage Pathway: 47, 81
- Inositol phosphate metabolism: 32, 55
- Valine, leucine, and isoleucine metabolism: 31, 35
- Bile acid synthesis: 29, 25
- Fatty acid activation: 28, 8
- Transport, Lysosomal: 28, 23
- Drug metabolism: 28, 14
- Cholesterol metabolism: 26, 15
- Glycolysis / Gluconeogenesis: 24, 50
- Glycerophospholipid metabolism: 24, 50
- Tyrosine metabolism: 23, 28
- Alternate Carbon Metabolism: 22, 44
- Arachidonic acid metabolism: 22, 8
- Transport, Golgi Apparatus: 22, 6
- Glycosylphosphatidylinositol (GPI)-anchor biosynthesis: 21, 18
- Bile Acid Biosynthesis: 21, 12
- Sphingolipid metabolism: 21, 21
- Cofactor and Prosthetic Group Biosynthesis: 21, 23
- Transport, Nuclear: 20, 0
- Fatty Acid Metabolism: 18, 9
- ANDROGEN AND ESTROGEN SYNTHESIS AND METABOLISM: 18, 5
- Cysteine Metabolism: 17, 12
- Aminosugar metabolism: 16, 19
- Citric Acid Cycle: 15, 24
- Starch and sucrose metabolism: 15, 19
- Xenobiotics metabolism: 15, 2
- Ubiquinone Biosynthesis: 14, 4
- Arginine and proline metabolism: 14, 11
- Pyruvate metabolism: 14, 36
- Folate Metabolism: 14, 17
- Fatty acid oxidation, peroxisome: 13, 7
- Fatty acid elongation: 12, 7
- Fructose and mannose metabolism: 12, 17
- PHOSPHATIDYLINOSITOL PHOSPHATE METABOLISM: 12, 12
- N-Glycan Degradation: 11, 10
- Fatty acid synthesis: 11, 10
- NAD Metabolism: 11, 10
- Purine and Pyrimidine Biosynthesis: 10, 12
- Urea cycle/amino group metabolism: 10, 14
- beta-Alanine metabolism: 9, 18
- Pyrimidine catabolism: 9, 9
- Tryptophan metabolism: 9, 16
- Triacylglycerol Synthesis: 9, 24
- Alanine and Aspartate Metabolism: 9, 11
- Pentose phosphate pathway: 9, 10
- VITAMIN A METABOLISM: 9, 13
- Steroid Metabolism: 8, 10
- Oxidative Phosphorylation: 8, 100
- Blood Group Biosynthesis: 7, 5
- ROS Detoxification: 7, 4
- O-Glycan biosynthesis: 7, 20
- COA SYNTHESIS: 7, 9
- Purine catabolism: 7, 13
- Pyrimidine synthesis: 7, 6
- Propanoate metabolism: 6, 16
- Lysine metabolism: 6, 6
- Taurine and hypotaurine metabolism: 6, 5
- Pentose and glucuronate interconversions: 6, 4
- Methionine and cysteine metabolism: 6, 12
- Steroid biosynthesis: 6, 7
- Cell Envelope Biosynthesis: 6, 12
- Glutathione metabolism: 6, 10
- Glutamate metabolism: 5, 7
- Purine metabolism: 5, 7
- Methylglyoxal Metabolism: 5, 6
- Heme Biosynthesis: 5, 3
- Hyaluronan metabolism: 5, 7
- Phenylalanine metabolism: 5, 11
- Nucleotide interconversion: 5, 8
- TETRAHYDROBIOPTERIN METABOLISM: 5, 5
- Glycine, serine and threonine metabolism: 4, 6
- Limonene and pinene degradation: 4, 5
- Pyrimidine metabolism: 4, 4
- Glyoxylate and dicarboxylate metabolism: 4, 9
- Histidine metabolism: 4, 12
- Vitamin B6 metabolism: 4, 1
- UREA CYCLE: 4, 2
- Glycosphingolipid metabolism: 4, 1
- LINOLEATE METABOLISM: 4, 2
- Squalene and cholesterol synthesis: 4, 4
- Butanoate metabolism: 3, 9
- R Group Synthesis: 3, 0
- Tyrosine, Tryptophan, and Phenylalanine Metabolism: 3, 3
- CoA Catabolism: 3, 8
- Heparan sulfate degradation: 3, 1
- Membrane Lipid Metabolism: 2, 3
- Aminosugars metabolism: 2, 2
- Heme Degradation: 2, 4
- Ascorbate and aldarate metabolism: 2, 3
- Tetrahydrobiopterin: 2, 2
- Galactose metabolism: 2, 3
- Glycine and Serine Metabolism: 2, 1
- C5-Branched dibasic acid metabolism: 2, 3
- Anaplerotic Reactions: 2, 3
- Methionine Metabolism: 2, 4
- Vitamin D: 2, 0
- VITAMIN D METABOLISM: 2, 1
- Murein Recycling: 1, 1
- Vitamin B2 metabolism: 1, 4
- Nucleotide Metabolism: 1, 2
- Polyprenyl Metabolism: 1, 0
- Methane metabolism: 1, 1
- Proline Metabolism: 1, 0
- Glyoxylate Metabolism: 1, 1
- Nitrogen metabolism: 1, 10
- Tyr, Phe, Trp Biosynthesis: 1, 1
- CoA Biosynthesis: 1, 1
- Redox Metabolism: 1, 2
- Alternate Carbon and Nitrogen source, Dipeptide Metabolism: 1, 1
- Porphyrin and chlorophyll metabolism: 1, 1
- Transport, Glycosomal: 1, 0
- D-Alanine metabolism: 1, 2